Mergem of draft translated to metanetx (mergem v1.1.0) (natJimenez/eukaryo_methods): CMP-N-acetylneuraminate biosynthesis II (bacteria)
Organism: an organism or community that the file does not name
3 reactions and 4 genes.
The model file names no subsystems; reactions are grouped by the subsystem or pathway that their identifiers have in BiGG, VMH, KEGG or MetaCyc, so a group may be only a fragment of its pathway.

- phosphoenolpyruvate + N-acetyl-D-mannosamine + H2O -> N-acetyl-β-neuraminate + phosphate in the cytosol. N-acetylneuraminate synthase, encoded by gp_EGW__ZERO____SEVEN____NINE____TWO____NINE______FOUR____SIX______ONE__.
- N-acetyl-β-neuraminate + CTP -> CMP-N-acetyl-β-neuraminate + diphosphate in the cytosol. N-acylneuraminate cytidylyltransferase, encoded by gp_EGW__ZERO____SEVEN____NINE____TWO____NINE______FOUR____SIX______ONE__ or gp_EGW__ZERO____ZERO____FIVE____SIX____FOUR______FOUR____SIX______ONE__ or gp_EGW__ZERO____NINE____THREE____FIVE____ZERO______FOUR____SIX______ONE__.
- UDP-N-acetyl-α-D-glucosamine + H2O -> N-acetyl-α-D-mannosamine + UDP + H+ in the cytosol. UDP-N-acetylglucosamine 2-epimerase, encoded by gp_EGW__ZERO____NINE____NINE____THREE____THREE______FOUR____SIX______ONE__.

Genes: gp_EGW__ZERO____SEVEN____NINE____TWO____NINE______FOUR____SIX______ONE__, gp_EGW__ZERO____NINE____NINE____THREE____THREE______FOUR____SIX______ONE__, gp_EGW__ZERO____ZERO____FIVE____SIX____FOUR______FOUR____SIX______ONE__, gp_EGW__ZERO____NINE____THREE____FIVE____ZERO______FOUR____SIX______ONE__